iCTH665 (maranasgroup/iCTH669): Galactose metabolism
Organism: an organism or community that the file does not name
3 reactions and 3 genes.
The model file names no subsystems; reactions are grouped by the subsystem or pathway that their identifiers have in BiGG, VMH, KEGG or MetaCyc, so a group may be only a fragment of its pathway.

- D Tagatose 6 phosphate c + UTP_c => H plus c + D Tagatose 1 6 biphosphate c + UDP_c in the cytosol. Phosphofructokinase (tagatose, UTP) (EC 2.7.1.11), encoded by GenBank_6__phosphofructokinase_Clo1313_0997 or GenBank_phosphofructokinase_Clo1313_1876. KEGG R03238; MetaNetX MNXR59464.
- Glucose 1 phosphate c + UTP_c + H plus c <=> PPi_c + UDP glucose c in the cytosol. UTP-glucose-1-phosphate uridylyltransferase (EC 2.7.7.9), encoded by GenBank_UTP__glucose__1__phosphate_uridylyltransferase_Clo1313_2847. Rhea 19889, 19890, 19891, 19892; KEGG R00289; MetaNetX MNXR37123.
- ITP_c + D Tagatose 6 phosphate c => H plus c + IDP_c + D Tagatose 1 6 biphosphate c in the cytosol. Phosphofructokinase (tagatose, ITP) (EC 2.7.1.11), encoded by GenBank_6__phosphofructokinase_Clo1313_0997 or GenBank_phosphofructokinase_Clo1313_1876. KEGG R03239; MetaNetX MNXR59465.

Genes: GenBank_UTP__glucose__1__phosphate_uridylyltransferase_Clo1313_2847, GenBank_6__phosphofructokinase_Clo1313_0997, GenBank_phosphofructokinase_Clo1313_1876